Clostridium_innocuum_HFG2 (aitorres2/Analysis-of-Metabolic-Interactions-in-a-Synthetic-Consortium-Including-Butyrogenic-Gut-Microbes): UTP and CTP de novo biosynthesis
Organism: [Clostridium] innocuum
17 reactions and 4 genes.

1. ATP:2'-deoxy-5-hydroxymethylcytidine-5'-diphosphate phosphotransferase (rxn00107_c0), EC 2.7.4.6
   ATP + 2'-Deoxy-5-hydroxymethylcytidine-5'-diphosphate <=> ADP + 2'-Deoxy-5-hydroxymethylcytidine-5'-triphosphate  (cytosol)
   KEGG R00139; MetaNetX MNXR106405

2. ATP:UDP phosphotransferase (rxn00117_c0), EC 2.7.4.6
   ATP + UDP <=> ADP + UTP  (cytosol)
   KEGG R00156; MetaNetX MNXR101935

3. UTP:ammonia ligase(ADP-forming) (rxn00410_c0), EC 6.3.4.2
   NH3 + ATP + UTP => Phosphate + 2 H+ + ADP + CTP  (cytosol)
   Genes: contig_3_163785_162187
   KEGG R00571; MetaNetX MNXR96944

4. ATP:CDP phosphotransferase (rxn00409_c0), EC 2.7.4.6
   ATP + CDP <=> ADP + CTP  (cytosol)
   KEGG R00570; MetaNetX MNXR101936

5. UTP:L-glutamine amido-ligase (ADP-forming) (rxn00412_c0), EC 6.3.4.2
   H2O + ATP + L-Glutamine + UTP => Phosphate + 2 H+ + ADP + L-Glutamate + CTP  (cytosol)
   Genes: contig_3_163785_162187
   KEGG R00573; MetaNetX MNXR96945

6. ATP:UMP phosphotransferase (rxn00119_c0), EC 2.7.4.22, 2.7.4.14, 2.7.4.5
   H+ + ATP + UMP <=> ADP + UDP  (cytosol)
   Genes: contig_58_172538_173236
   KEGG R00158; MetaNetX MNXR105118

7. ATP:GDP phosphotransferase (rxn00237_c0), EC 2.7.4.6
   ATP + GDP <=> ADP + GTP  (cytosol)
   KEGG R00330; MetaNetX MNXR96119

8. ATP:nucleoside-diphosphate phosphotransferase (rxn00238_c0), EC 2.7.4.6
   ATP + NDP <=> ADP + NTP  (cytosol)
   KEGG R00331; MetaNetX MNXR106478

9. ATP:CMP phosphotransferase (rxn00364_c0), EC 2.7.4.22, 2.7.4.14, 2.7.4.5
   H+ + ATP + CMP => ADP + CDP  (cytosol)
   Genes: contig_3_146059_147363 or contig_50_25026_24415 or contig_58_172538_173236
   KEGG R00512; MetaNetX MNXR97047

10. ATP:IDP phosphotransferase (rxn00515_c0), EC 2.7.4.6
   ATP + IDP <=> ADP + ITP  (cytosol)
   KEGG R00722; MetaNetX MNXR101941

11. ATP:dADP phosphotransferase (rxn00839_c0), EC 2.7.4.6
   ATP + dADP <=> ADP + dATP  (cytosol)
   KEGG R01137; MetaNetX MNXR101940

12. ATP:dCMP phosphotransferase (rxn01219_c0), EC 2.7.4.22, 2.7.4.14, 2.7.4.5
   H+ + ATP + dCMP <=> ADP + dCDP  (cytosol)
   Genes: contig_3_146059_147363 or contig_50_25026_24415 or contig_58_172538_173236
   KEGG R01665; MetaNetX MNXR97053

13. ATP:dCDP phosphotransferase (rxn01673_c0), EC 2.7.4.6
   ATP + dCDP <=> ADP + dCTP  (cytosol)
   KEGG R02326; MetaNetX MNXR101939

14. ATP:dGDP phosphotransferase (rxn01353_c0), EC 2.7.4.6
   ATP + dGDP <=> ADP + dGTP  (cytosol)
   KEGG R01857; MetaNetX MNXR96118

15. ATP:dTDP phosphotransferase (rxn01512_c0), EC 2.7.4.6
   ATP + dTDP <=> ADP + TTP  (cytosol)
   KEGG R02093; MetaNetX MNXR101937

16. ATP:dUDP phosphotransferase (rxn01678_c0), EC 2.7.4.6
   ATP + dUDP <=> ADP + dUTP  (cytosol)
   KEGG R02331; MetaNetX MNXR101938

17. ATP:dIDP phosphotransferase (rxn02517_c0), EC 2.7.4.6
   ATP + dIDP <=> ADP + dITP  (cytosol)
   KEGG R03530; MetaNetX MNXR101934